A KEGG organism pathway
Organism: Mycobacterium tuberculosis CCDC5079 (Prokaryotes > Bacteria > Actinomycetota > Mycobacterium)
Genes are placed on KEGG's reference pathway by orthology. The organism may not use every step.

Reaction sequence 1:
(1) Acetyl-[acyl-carrier protein] + Malonyl-[acyl-carrier protein] => Acetoacetyl-[acp]. Acetyl-[acyl-carrier protein] + Malonyl-[acyl-carrier protein] <=> Acetoacetyl-[acp] + CO2 + Acyl-carrier protein (R04355, EC 2.3.1.-). Catalysed by fatty acid synthase, bacteria type: CCDC5079_2326.
(2) Acetoacetyl-[acp] <=> (3R)-3-Hydroxybutanoyl-[acyl-carrier protein]. (3R)-3-Hydroxybutanoyl-[acyl-carrier protein] + NADP+ <=> Acetoacetyl-[acp] + NADPH + H+ (R04533, EC 1.1.1.100, 2.3.1.-). Catalysed by 3-oxoacyl-[acyl-carrier protein] reductase: CCDC5079_3300, CCDC5079_1250, CCDC5079_0226; fatty acid synthase, bacteria type: CCDC5079_2326.
(3) (3R)-3-Hydroxybutanoyl-[acyl-carrier protein] <=> But-2-enoyl-[acyl-carrier protein]. (3R)-3-Hydroxybutanoyl-[acyl-carrier protein] <=> But-2-enoyl-[acyl-carrier protein] + H2O (R04428, EC 2.3.1.-). Catalysed by fatty acid synthase, bacteria type: CCDC5079_2326.
(4) But-2-enoyl-[acyl-carrier protein] <=> Butyryl-[acp]. Butyryl-[acp] + NAD+ <=> But-2-enoyl-[acyl-carrier protein] + NADH + H+ (R04429, EC 2.3.1.-). Catalysed by fatty acid synthase, bacteria type: CCDC5079_2326.
(5) Butyryl-[acp] + Malonyl-[acyl-carrier protein] => 3-Oxohexanoyl-[acp]. Butyryl-[acp] + Malonyl-[acyl-carrier protein] <=> 3-Oxohexanoyl-[acp] + CO2 + Acyl-carrier protein (R04952, EC 2.3.1.-). Catalysed by fatty acid synthase, bacteria type: CCDC5079_2326.
(6) 3-Oxohexanoyl-[acp] <=> (3R)-3-Hydroxyhexanoyl-[acyl-carrier protein]. (3R)-3-Hydroxyhexanoyl-[acyl-carrier protein] + NADP+ <=> 3-Oxohexanoyl-[acp] + NADPH + H+ (R04953, EC 1.1.1.100, 2.3.1.-). Catalysed by 3-oxoacyl-[acyl-carrier protein] reductase: CCDC5079_3300, CCDC5079_1250, CCDC5079_0226; fatty acid synthase, bacteria type: CCDC5079_2326.
(7) (3R)-3-Hydroxyhexanoyl-[acyl-carrier protein] <=> trans-Hex-2-enoyl-[acp]. (3R)-3-Hydroxyhexanoyl-[acyl-carrier protein] <=> trans-Hex-2-enoyl-[acp] + H2O (R04954, EC 2.3.1.-). Catalysed by fatty acid synthase, bacteria type: CCDC5079_2326.
(8) trans-Hex-2-enoyl-[acp] <=> Hexanoyl-[acp]. Hexanoyl-[acp] + NAD+ <=> trans-Hex-2-enoyl-[acp] + NADH + H+ (R04955, EC 2.3.1.-). Catalysed by fatty acid synthase, bacteria type: CCDC5079_2326.
(9) Hexanoyl-[acp] + Malonyl-[acyl-carrier protein] => 3-Oxooctanoyl-[acp]. Hexanoyl-[acp] + Malonyl-[acyl-carrier protein] <=> 3-Oxooctanoyl-[acp] + CO2 + Acyl-carrier protein (R04957, EC 2.3.1.-). Catalysed by fatty acid synthase, bacteria type: CCDC5079_2326.
(10) 3-Oxooctanoyl-[acp] <=> (3R)-3-Hydroxyoctanoyl-[acyl-carrier protein]. (3R)-3-Hydroxyoctanoyl-[acyl-carrier protein] + NADP+ <=> 3-Oxooctanoyl-[acp] + NADPH + H+ (R04536, EC 1.1.1.100, 2.3.1.-). Catalysed by 3-oxoacyl-[acyl-carrier protein] reductase: CCDC5079_3300, CCDC5079_1250, CCDC5079_0226; fatty acid synthase, bacteria type: CCDC5079_2326.
(11) (3R)-3-Hydroxyoctanoyl-[acyl-carrier protein] <=> trans-Oct-2-enoyl-[acp]. (3R)-3-Hydroxyoctanoyl-[acyl-carrier protein] <=> trans-Oct-2-enoyl-[acp] + H2O (R04537, EC 2.3.1.-). Catalysed by fatty acid synthase, bacteria type: CCDC5079_2326.
(12) trans-Oct-2-enoyl-[acp] <=> Octanoyl-[acp]. Octanoyl-[acp] + NAD+ <=> trans-Oct-2-enoyl-[acp] + NADH + H+ (R04958, EC 2.3.1.-). Catalysed by fatty acid synthase, bacteria type: CCDC5079_2326.
(13) Octanoyl-[acp] + Malonyl-[acyl-carrier protein] => 3-Oxodecanoyl-[acp]. Octanoyl-[acp] + Malonyl-[acyl-carrier protein] <=> 3-Oxodecanoyl-[acp] + CO2 + Acyl-carrier protein (R04960, EC 2.3.1.-). Catalysed by fatty acid synthase, bacteria type: CCDC5079_2326.
(14) 3-Oxodecanoyl-[acp] <=> (3R)-3-Hydroxydecanoyl-[acyl-carrier protein]. (3R)-3-Hydroxydecanoyl-[acyl-carrier protein] + NADP+ <=> 3-Oxodecanoyl-[acp] + NADPH (R04534, EC 1.1.1.100, 2.3.1.-). Catalysed by 3-oxoacyl-[acyl-carrier protein] reductase: CCDC5079_3300, CCDC5079_1250, CCDC5079_0226; fatty acid synthase, bacteria type: CCDC5079_2326.
(15) (3R)-3-Hydroxydecanoyl-[acyl-carrier protein] <=> trans-Dec-2-enoyl-[acp]. (3R)-3-Hydroxydecanoyl-[acyl-carrier protein] <=> trans-Dec-2-enoyl-[acp] + H2O (R04535, EC 2.3.1.-). Catalysed by fatty acid synthase, bacteria type: CCDC5079_2326.
(16) trans-Dec-2-enoyl-[acp] <=> Decanoyl-[acp]. Decanoyl-[acp] + NAD+ <=> trans-Dec-2-enoyl-[acp] + NADH + H+ (R04961, EC 2.3.1.-). Catalysed by fatty acid synthase, bacteria type: CCDC5079_2326.
(17) Decanoyl-[acp] + Malonyl-[acyl-carrier protein] => 3-Oxododecanoyl-[acp]. Decanoyl-[acp] + Malonyl-[acyl-carrier protein] <=> 3-Oxododecanoyl-[acp] + CO2 + Acyl-carrier protein (R04963, EC 2.3.1.-). Catalysed by fatty acid synthase, bacteria type: CCDC5079_2326.
(18) 3-Oxododecanoyl-[acp] <=> (3R)-3-Hydroxydodecanoyl-[acyl-carrier protein]. (3R)-3-Hydroxydodecanoyl-[acyl-carrier protein] + NADP+ <=> 3-Oxododecanoyl-[acp] + NADPH + H+ (R04964, EC 1.1.1.100, 2.3.1.-). Catalysed by 3-oxoacyl-[acyl-carrier protein] reductase: CCDC5079_3300, CCDC5079_1250, CCDC5079_0226; fatty acid synthase, bacteria type: CCDC5079_2326.
(19) (3R)-3-Hydroxydodecanoyl-[acyl-carrier protein] <=> trans-Dodec-2-enoyl-[acp]. (3R)-3-Hydroxydodecanoyl-[acyl-carrier protein] <=> trans-Dodec-2-enoyl-[acp] + H2O (R04965, EC 2.3.1.-). Catalysed by fatty acid synthase, bacteria type: CCDC5079_2326.
(20) trans-Dodec-2-enoyl-[acp] <=> Dodecanoyl-[acyl-carrier protein]. Dodecanoyl-[acyl-carrier protein] + NAD+ <=> trans-Dodec-2-enoyl-[acp] + NADH + H+ (R04724, EC 2.3.1.-). Catalysed by fatty acid synthase, bacteria type: CCDC5079_2326.
(21) Dodecanoyl-[acyl-carrier protein] + Malonyl-[acyl-carrier protein] => 3-Oxotetradecanoyl-[acp]. Dodecanoyl-[acyl-carrier protein] + Malonyl-[acyl-carrier protein] <=> 3-Oxotetradecanoyl-[acp] + CO2 + Acyl-carrier protein (R04726, EC 2.3.1.-). Catalysed by fatty acid synthase, bacteria type: CCDC5079_2326.
(22) 3-Oxotetradecanoyl-[acp] <=> (3R)-3-Hydroxytetradecanoyl-[acyl-carrier protein]. (3R)-3-Hydroxytetradecanoyl-[acyl-carrier protein] + NADP+ <=> 3-Oxotetradecanoyl-[acp] + NADPH + H+ (R04566, EC 1.1.1.100, 2.3.1.-). Catalysed by 3-oxoacyl-[acyl-carrier protein] reductase: CCDC5079_3300, CCDC5079_1250, CCDC5079_0226; fatty acid synthase, bacteria type: CCDC5079_2326.
(23) (3R)-3-Hydroxytetradecanoyl-[acyl-carrier protein] <=> trans-Tetradec-2-enoyl-[acp]. (3R)-3-Hydroxytetradecanoyl-[acyl-carrier protein] <=> trans-Tetradec-2-enoyl-[acp] + H2O (R04568, EC 2.3.1.-). Catalysed by fatty acid synthase, bacteria type: CCDC5079_2326.
(24) trans-Tetradec-2-enoyl-[acp] <=> Tetradecanoyl-[acp]. Tetradecanoyl-[acp] + NAD+ <=> trans-Tetradec-2-enoyl-[acp] + NADH + H+ (R04966, EC 2.3.1.-). Catalysed by fatty acid synthase, bacteria type: CCDC5079_2326.
(25) Tetradecanoyl-[acp] + Malonyl-[acyl-carrier protein] => 3-Oxohexadecanoyl-[acp]. Tetradecanoyl-[acp] + Malonyl-[acyl-carrier protein] <=> 3-Oxohexadecanoyl-[acp] + CO2 + Acyl-carrier protein (R04968, EC 2.3.1.-). Catalysed by fatty acid synthase, bacteria type: CCDC5079_2326.
(26) 3-Oxohexadecanoyl-[acp] <=> (3R)-3-Hydroxypalmitoyl-[acyl-carrier protein]. (3R)-3-Hydroxypalmitoyl-[acyl-carrier protein] + NADP+ <=> 3-Oxohexadecanoyl-[acp] + NADPH + H+ (R04543, EC 1.1.1.100, 2.3.1.-). Catalysed by 3-oxoacyl-[acyl-carrier protein] reductase: CCDC5079_3300, CCDC5079_1250, CCDC5079_0226; fatty acid synthase, bacteria type: CCDC5079_2326.
(27) (3R)-3-Hydroxypalmitoyl-[acyl-carrier protein] <=> trans-Hexadec-2-enoyl-[acp]. (3R)-3-Hydroxypalmitoyl-[acyl-carrier protein] <=> trans-Hexadec-2-enoyl-[acp] + H2O (R04544, EC 2.3.1.-). Catalysed by fatty acid synthase, bacteria type: CCDC5079_2326.
(28) trans-Hexadec-2-enoyl-[acp] <=> Hexadecanoyl-[acp]. Hexadecanoyl-[acp] + NAD+ <=> trans-Hexadec-2-enoyl-[acp] + NADH + H+ (R04969, EC 2.3.1.-). Catalysed by fatty acid synthase, bacteria type: CCDC5079_2326.

Reaction sequence 2:
(1) Acetyl-CoA <=> Malonyl-CoA. ATP + Acetyl-CoA + HCO3- <=> ADP + Orthophosphate + Malonyl-CoA (R00742, EC 6.4.1.2). Catalysed by acetyl-CoA/propionyl-CoA/long-chain acyl-CoA carboxylase, biotin carboxylase, biotin carboxyl carrier protein: CCDC5079_3032; acetyl-CoA/propionyl-CoA carboxylase carboxyl transferase subunit: CCDC5079_2084.
(2) Malonyl-CoA => Malonyl-[acyl-carrier protein]. Malonyl-CoA + Acyl-carrier protein <=> CoA + Malonyl-[acyl-carrier protein] (R01626, EC 2.3.1.39, 2.3.1.-). Catalysed by [acyl-carrier-protein] S-malonyltransferase: CCDC5079_0606, CCDC5079_2080; fatty acid synthase, bacteria type: CCDC5079_2326.
(3) From the substrate of step 1: Acetyl-CoA => Acetyl-[acyl-carrier protein]. Acetyl-CoA + Acyl-carrier protein <=> CoA + Acetyl-[acyl-carrier protein] (R01624, EC 2.3.1.-). Catalysed by fatty acid synthase, bacteria type: CCDC5079_2326.
(4) Acetyl-[acyl-carrier protein] + Malonyl-[acyl-carrier protein] => Acetoacetyl-[acp]. Reaction R04355 (CCDC5079_2326), as in step 1 of reaction sequence 1.

Further reactions:
Hexadecanoic acid => Palmitoyl-CoA. ATP + Hexadecanoic acid + CoA <=> AMP + Palmitoyl-CoA + Diphosphate (R01280, EC 6.2.1.3). Catalysed by long-chain-fatty-acid---CoA ligase: CCDC5079_2023.
3-Oxoacyl-[acyl-carrier protein] <=> (3R)-3-Hydroxyacyl-[acyl-carrier protein]. (3R)-3-Hydroxyacyl-[acyl-carrier protein] + NADP+ <=> 3-Oxoacyl-[acyl-carrier protein] + NADPH + H+ (R02767, EC 1.1.1.100). Catalysed by 3-oxoacyl-[acyl-carrier protein] reductase: CCDC5079_3300, CCDC5079_1250, CCDC5079_0226.
Hexadecanoyl-[acp] + Malonyl-[acyl-carrier protein] => 3-Oxostearoyl-[acp]. Hexadecanoyl-[acp] + Malonyl-[acyl-carrier protein] <=> 3-Oxostearoyl-[acp] + Acyl-carrier protein + CO2 (R07762, EC 2.3.1.-). Catalysed by fatty acid synthase, bacteria type: CCDC5079_2326.
3-Oxostearoyl-[acp] <=> (3R)-3-Hydroxyoctadecanoyl-[acyl-carrier protein]. 3-Oxostearoyl-[acp] + NADPH + H+ <=> (3R)-3-Hydroxyoctadecanoyl-[acyl-carrier protein] + NADP+ (R07763, EC 1.1.1.100, 2.3.1.-). Catalysed by 3-oxoacyl-[acyl-carrier protein] reductase: CCDC5079_3300, CCDC5079_1250, CCDC5079_0226; fatty acid synthase, bacteria type: CCDC5079_2326.
(3R)-3-Hydroxyoctadecanoyl-[acyl-carrier protein] <=> (2E)-Octadecenoyl-[acp]. (3R)-3-Hydroxyoctadecanoyl-[acyl-carrier protein] <=> (2E)-Octadecenoyl-[acp] + H2O (R07764, EC 2.3.1.-). Catalysed by fatty acid synthase, bacteria type: CCDC5079_2326.
(2E)-Octadecenoyl-[acp] <=> Octadecanoyl-[acyl-carrier protein]. (2E)-Octadecenoyl-[acp] + NADH + H+ <=> Octadecanoyl-[acyl-carrier protein] + NAD+ (R07765, EC 2.3.1.-). Catalysed by fatty acid synthase, bacteria type: CCDC5079_2326.
Octadecanoyl-[acyl-carrier protein] => Oleoyl-[acyl-carrier protein]. Octadecanoyl-[acyl-carrier protein] + 2 Reduced ferredoxin + Oxygen + 2 H+ <=> Oleoyl-[acyl-carrier protein] + 2 Oxidized ferredoxin + 2 H2O (R03370, EC 1.14.19.2). Catalysed by acyl-[acyl-carrier protein] desaturase: CCDC5079_0761; acyl-[acyl-carrier protein] desaturase: CCDC5079_1010.
Hexadecanoyl-[acp] => Hexadecenoyl-[acyl-carrier protein]. Hexadecanoyl-[acp] + 2 Reduced ferredoxin + Oxygen + 2 H+ <=> Hexadecenoyl-[acyl-carrier protein] + 2 Oxidized ferredoxin + 2 H2O (R08161, EC 1.14.19.2). Catalysed by acyl-[acyl-carrier protein] desaturase: CCDC5079_0761; acyl-[acyl-carrier protein] desaturase: CCDC5079_1010.
Hexadecanoyl-[acp] => Palmitoyl-CoA. Hexadecanoyl-[acp] + CoA <=> Palmitoyl-CoA + Acyl-carrier protein (R10700, EC 2.3.1.-). Catalysed by fatty acid synthase, bacteria type: CCDC5079_2326.
Long-chain fatty acid => Long-chain acyl-CoA. ATP + Long-chain fatty acid + CoA <=> AMP + Diphosphate + Long-chain acyl-CoA (R00390, EC 6.2.1.3). Catalysed by long-chain-fatty-acid---CoA ligase: CCDC5079_2023.
Malonyl-CoA + Acetyl-CoA => Long-chain acyl-CoA. Acetyl-CoA + n Malonyl-CoA + n NADPH + n NADH + 2n H+ <=> Long-chain acyl-CoA + n CoA + n CO2 + n NADP+ + n NAD+ + n H2O (R12328, EC 2.3.1.-). Catalysed by fatty acid synthase, bacteria type: CCDC5079_2326.

Other genes on the map:
CCDC5079_2081: acyl carrier protein [K02078]

This pathway is Fatty acid biosynthesis - Mycobacterium tuberculosis CCDC5079.
KEGG pathway mte00061
Class: Metabolism > Lipid metabolism

Modules complete in this genome:
beta-Oxidation, acyl-CoA synthesis (M00086)
Fatty acid biosynthesis, initiation (M00082)
Fatty acid biosynthesis, elongation (M00083)
